Sulfur metabolism in Streptomyces sp. SirexAA-E
Subsystem of Path2Models BMID000000141675, a genome-scale metabolic model of Streptomyces sp. SirexAA-E. It holds 13 reactions and 24 genes.
The model assigns no subsystems; reactions are grouped by the KEGG pathway of their KEGG reaction, so a group may be only a fragment of its pathway. Arrows are two-way because the pipeline did not curate directions.

1. O3-acetyl-L-serine:hydrogen-sulfide 2-amino-2-carboxyethyltransferase (MNXR30965_i), EC 2.5.1.47, 2.5.1.49, 2.5.1.65, 4.2.99.8
   acetate + L-cysteine zwitterion <=> O-acetyl-L-serine zwitterion + hydrogen sulfide  (intracellular)
   Genes: SACTE_0484 or SACTE_2387 or MetaCyc_GHMW_2418_MONOMER or MetaCyc_GHMW_5777_MONOMER

2. acetyl-CoA:L-serine O-acetyltransferase (MNXR4808_i), EC 2.3.1.30
   CoA + O-acetyl-L-serine zwitterion <=> acetyl-CoA(4-) + L-serine  (intracellular)

3. Hydrogen-sulfide:ferredoxin oxidoreductase (MNXR56739_i), EC 1.8.7.1
   8 H(+) + 3 reduced ferredoxin + HSO(3)(-) <=> 3 oxidized ferredoxin + 3 H2O + hydrogen sulfide  (intracellular)
   Genes: SACTE_5342

4. hydrogen-sulfide:NADP+ oxidoreductase (MNXR32737_i), EC 1.8.1.2, 1.8.2.2
   3 H2O + 3 NADP(+) + hydrogen sulfide <=> 3 H(+) + 3 NADPH + HSO(3)(-)  (intracellular)
   Genes: SACTE_5342 or MetaCyc_GHMW_5424_MONOMER

5. Taurine, 2-oxoglutarate:O2 oxidoreductase (sulfite-forming) (MNXR4987_i), EC 1.14.11.17
   CO(2) + ammonioacetaldehyde + succinate(2-) + HSO(3)(-) <=> 2-oxoglutarate + taurine + dioxygen  (intracellular)
   Genes: SACTE_2175 or SACTE_6274 or MetaCyc_GHMW_6359_MONOMER

6. alkanesulfonate, reduced-FMN:oxygen oxidoreductase (MNXR60372_i), EC 1.14.14.5
   2 H(+) + H2O + aldehyde + flavin mononucleotide + HSO(3)(-) <=> FMNH2 + dioxygen + an alkanesulfonate  (intracellular)
   Genes: MetaCyc_GHMW_1931_MONOMER

7. adenosine 3',5'-bisphosphate,sulfite:oxidized-thioredoxin oxidoreductase (3'-phosphoadenosine-5'-phosphosulfate -forming) (MNXR4102_i), EC 1.8.4.8
   H(+) + thioredoxin disulfide + adenosine 3',5'-bisphosphate + HSO(3)(-) <=> thioredoxin + 3'-phosphoadenosine-5'-phosphosulfate  (intracellular)
   Genes: SACTE_5340 or MetaCyc_GHMW_5422_MONOMER

8. ATP:adenylylsulfate 3'-phosphotransferase (MNXR513_i), EC 2.7.1.25
   H(+) + 3'-phosphoadenosine-5'-phosphosulfate + ADP <=> adenosine 5'-phosphosulfate + ATP  (intracellular)
   Genes: SACTE_1730 or SACTE_5339 or MetaCyc_GHMW_1746_MONOMER or MetaCyc_GHMW_5421_MONOMER

9. ATP:sulfate adenylyltransferase (MNXR4764_i), EC 2.7.7.4
   H(+) + ATP + sulfate <=> diphosphate(3-) + adenosine 5'-phosphosulfate  (intracellular)
   Genes: SACTE_1729 or SACTE_5338 or MetaCyc_GHMW_1745_MONOMER or MetaCyc_GHMW_5418_MONOMER or MetaCyc_GHMW_5420_MONOMER or MetaCyc_GHMW_1744_MONOMER or MetaCyc_GHMW_4034_MONOMER or MetaCyc_GHMW_5419_MONOMER

10. 3'-Phospho-5'-adenylyl sulfate 3'-phosphohydrolase (MNXR966_i), EC 3.1.3.7
   H2O + 3'-phosphoadenosine-5'-phosphosulfate <=> adenosine 5'-phosphosulfate + phosphate  (intracellular)
   Genes: SACTE_1730 or SACTE_5339

11. ADP:sulfate adenylyltransferase (MNXR4859_i), EC 2.7.7.5
   H(+) + sulfate + ADP <=> adenosine 5'-phosphosulfate + phosphate  (intracellular)
   Genes: SACTE_1729 or SACTE_5338

12. Adenylylsulfate sulfohydrolase (MNXR5457_i), EC 3.6.2.1
   H2O + adenosine 5'-phosphosulfate <=> 2 H(+) + AMP + sulfate  (intracellular)
   Genes: SACTE_1729 or SACTE_5338

13. hydrogen-sulfide:acceptor oxidoreductase (MNXR56720_i), EC 1.8.99.1
   3 H2O + hydrogen sulfide + an oxidized electron acceptor <=> 6 H(+) + AH2 + HSO(3)(-)  (intracellular)
   Genes: SACTE_5342

Genes: SACTE_1729, SACTE_5338, MetaCyc_GHMW_1745_MONOMER, MetaCyc_GHMW_5418_MONOMER, MetaCyc_GHMW_5420_MONOMER, MetaCyc_GHMW_1744_MONOMER, MetaCyc_GHMW_4034_MONOMER, MetaCyc_GHMW_5419_MONOMER, SACTE_1730, SACTE_5339, MetaCyc_GHMW_1746_MONOMER, MetaCyc_GHMW_5421_MONOMER, SACTE_0484, SACTE_2387, MetaCyc_GHMW_2418_MONOMER, MetaCyc_GHMW_5777_MONOMER, SACTE_2175, SACTE_6274, MetaCyc_GHMW_6359_MONOMER, SACTE_5342, SACTE_5340, MetaCyc_GHMW_5422_MONOMER, MetaCyc_GHMW_5424_MONOMER, MetaCyc_GHMW_1931_MONOMER